Cardiolipin Biosynthesis CL(a-13:0/a-17:0/a-15:0/a-13:0)[rac] (SMP0418711)

Organism: Mus musculus
Category: Metabolite Pathway / Metabolic

Description:
Cardiolipin (CL) is an important component of the inner mitochondrial membrane where it constitutes about 20% of the total lipid composition. It is essential for the optimal function of numerous enzymes that are involved in mitochondrial energy metabolism (Wikipedia). Cardiolipin biosynthesis occurs mainly in the mitochondria, but there also exists an alternative synthesis route for CDP-diacylglycerol that takes place in the endoplasmic reticulum. This second route may supplement this pathway. All membrane-localized enzymes are coloured dark green in the image. First, dihydroxyacetone phosphate (or glycerone phosphate) from glycolysis is used by the cytosolic enzyme glycerol-3-phosphate dehydrogenase [NAD(+)] to synthesize sn-glycerol 3-phosphate. Second, the mitochondrial outer membrane enzyme glycerol-3-phosphate acyltransferase esterifies an acyl-group to the sn-1 position of sn-glycerol 3-phosphate to form 1-acyl-sn-glycerol 3-phosphate (lysophosphatidic acid or LPA). Third, the enzyme 1-acyl-sn-glycerol-3-phosphate acyltransferase converts LPA into phosphatidic acid (PA or 1,2-diacyl-sn-glycerol 3-phosphate) by esterifying an acyl-group to the sn-2 position of the glycerol backbone. PA is then transferred to the inner mitochondrial membrane to continue cardiolipin synthesis. Fourth, magnesium-dependent phosphatidate cytidylyltransferase catalyzes the conversion of PA into CDP-diacylglycerol. Fifth, CDP-diacylglycerol--glycerol-3-phosphate 3-phosphatidyltransferase synthesizes phosphatidylglycerophosphate (PGP). Sixth, phosphatidylglycerophosphatase and protein-tyrosine phosphatase dephosphorylates PGP to form phosphatidylglycerol (PG). Last, cardiolipin synthase catalyzes the synthesis of cardiolipin by transferring a phosphatidyl group from a second CDP-diacylglycerol to PG. It requires a divalent metal cation cofactor.

Reactions among these elements:
1. Dihydroxyacetone phosphate + NADH => Glycerol 3-phosphate + NAD; catalyst: Glycerol-3-phosphate dehydrogenase [NAD(+)], cytoplasmic (Gpd1)
2. Anteisotridecanoyl-CoA + Glycerol 3-phosphate => Coenzyme A + LysoPA(a-13:0/0:0); catalyst: Glycerol-3-phosphate acyltransferase
3. LysoPA(a-13:0/0:0) + Anteisoheptadecanoyl-CoA => PA(a-13:0/a-17:0) + Coenzyme A; catalyst: 1-Acyl-sn-glycerol-3-phosphate acyltransferase epsilon
4. Cytidine triphosphate + PA(a-13:0/a-17:0) => Pyrophosphate + CDP-DG(a-13:0/a-17:0); catalyst: Phosphatidate cytidylyltransferase 2
5. CDP-DG(a-13:0/a-17:0) + Glycerol 3-phosphate => PGP(a-13:0/a-17:0) + Cytidine monophosphate; catalyst: CDP-diacylglycerol--glycerol-3-phosphate 3-phosphatidyltransferase, mitochondrial

Proteins:
Glycerol-3-phosphate dehydrogenase [NAD(+)], cytoplasmic (Gpd1, P13707); Glycerol-3-phosphate dehydrogenase [NAD(+)], cytoplasmic (Gpd1, Q5DTS5); 1-Acyl-sn-glycerol-3-phosphate acyltransferase epsilon (Agpat5, Q9D1E8); 1-acyl-sn-glycerol-3-phosphate acyltransferase epsilon (Agpat5, Q8CGN6); Phosphatidate cytidylyltransferase 2 (Cds2, Q99L43); Phosphatidate cytidylyltransferase 2 (Cds2, Q6NSU1); CDP-diacylglycerol--glycerol-3-phosphate 3-phosphatidyltransferase, mitochondrial (Pgs1, Q8BHF7); CDP-diacylglycerol--glycerol-3-phosphate 3-phosphatidyltransferase, mitochondrial (Pgs1, Q8R4R7); Phosphatidylglycerophosphatase and protein-tyrosine phosphatase 1 (Ptpmt1, Q66GT5); Phosphatidylglycerophosphatase and protein-tyrosine phosphatase 1 (Ptpmt1, Q9D622); Glycerol-3-phosphate acyltransferase; Cardiolipin synthase

Genes in the diagram:
Gpam, Crls1

Metabolites:
Anteisoheptadecanoyl-CoA; Anteisotridecanoyl-CoA; CDP-DG(a-13:0/a-17:0); CDP-DG(a-15:0/a-13:0); Coenzyme A; Cytidine monophosphate; Cytidine triphosphate; Dihydroxyacetone phosphate; Glycerol 3-phosphate; Hydrogen Ion; LysoPA(a-13:0/0:0); NAD; NADH; PA(a-13:0/a-17:0); PG(16:0/16:0); PGP(a-13:0/a-17:0); Phosphate; Pyrophosphate; Water

References:
PMID 3027100, PMID 3755721, PMID 3015943, PMID 1721057, PMID 16682971, PMID 16141072